One subsystem of Yersinia pestis CO92_GCF_000009065.1.seed (wupeng1998/PEAR), a genome-scale metabolic model of Yersinia pestis CO92: 17 reactions and 18 genes.
The model file names no subsystems; reactions are grouped by the subsystem or pathway that their identifiers have in BiGG, VMH, KEGG or MetaCyc, so a group may be only a fragment of its pathway.

reaction | equation | compartment | EC | gene rule | PMID
L-Tyrosine:2-oxoglutarate aminotransferase | 2-Oxoglutarate + L-Tyrosine <-> L-Glutamate + p-hydroxyphenylpyruvate | cytosol | 2.6.1.1, 2.6.1.5, 2.6.1.57 | hisC or YPO_RS02620 or YPO_RS02620 or YPO_RS04100 or YPO_RS08045 | -
chorismate pyruvate-lyase (4-hydroxybenzoate-forming) | Chorismate -> Pyruvate + 4-Hydroxybenzoate | cytosol | 4.1.3.40 | ubiC | -
solanesyl-diphosphate:4-hydroxybenzoate nonaprenyltransferase | 4-Hydroxybenzoate + Solanesyl diphosphate -> PPi + H+ + Nonaprenyl-4-hydroxybenzoate | cytosol | 2.5.1.39 | ubiA | -
all-trans-octaprenyl-diphosphate:4-hydroxybenzoate 3-octaprenyltransferase | 4-Hydroxybenzoate + Farnesylfarnesylgeraniol -> PPi + H+ + 3-Octaprenyl-4-hydroxybenzoate | cytosol | 2.5.1.-, 2.5.1.39 | ubiA | -
3-octaprenyl-4-hydroxybenzoate carboxy-lyase | H+ + 3-Octaprenyl-4-hydroxybenzoate -> CO2 + 2-Octaprenylphenol | cytosol | 4.1.1.- | ubiD | -
rxn03394 | NADPH + O2 + H+ + 2-Octaprenylphenol -> H2O + NADP + 2-Octaprenyl-6-hydroxyphenol | cytosol | 1.14.13.- | ubiI | -
S-adenosyl-L-methionine:3-(all-trans-octaprenyl)benzene-1,2-diol 2-O-methyltransferase | S-Adenosyl-L-methionine + 2-Octaprenyl-6-hydroxyphenol <-> S-Adenosyl-homocysteine + H+ + 2-Octaprenyl-6-methoxyphenol | cytosol | 2.1.1.222 | ubiG or ubiG | -
3-demethylubiquinone-9 3-o-methyltransferase | S-Adenosyl-L-methionine + 2-Octaprenyl-3-methyl-5-hydroxy-6-methoxy-1,4-benzoquinone <-> S-Adenosyl-homocysteine + H+ + Ubiquinone-8 | cytosol | 2.1.1.64 | ubiG or ubiG | -
rxn03396 | NADPH + O2 + 2-Octaprenyl-6-methoxyphenol -> H2O + NADP + H+ + 2-Octaprenyl-6-methoxy-1,4-benzoquinone | cytosol | 1.14.13.- | ubiH | -
rxn03397_c0 | S-Adenosyl-L-methionine + 2-Octaprenyl-6-methoxy-1,4-benzoquinone -> S-Adenosyl-homocysteine + H+ + 2-Octaprenyl-3-methyl-6-methoxy-1,4-benzoquinone | cytosol | 2.1.1.201 | ubiE | -
2-Octaprenyl-3-methyl-6-methoxy-1,4-benzoquinone ,NADPH2:oxygen oxidoreductase | NADPH + O2 + H+ + 2-Octaprenyl-3-methyl-6-methoxy-1,4-benzoquinone -> H2O + NADP + 2-Octaprenyl-3-methyl-5-hydroxy-6-methoxy-1,4-benzoquinone | cytosol | 1.14.13.- | ubiF | -
Chorismate hydroxymutase | Chorismate <-> Isochorismate | cytosol | 5.4.4.2, 5.4.99.6 | menF or menF | -
2-succinyl-5-enolpyruvyl-6-hydroxy-3-cyclohexene-1-carboxylate synthase | 2-Oxoglutarate + H+ + Isochorismate -> CO2 + 2-Succinyl-5-enolpyruvyl-6-hydroxy-3-cyclohexene-1-carboxylate | cytosol | 2.2.1.9 | menD | -
2-succinyl-6-hydroxy-2,4-cyclohexadiene-1-carboxylate synthase | 2-Succinyl-5-enolpyruvyl-6-hydroxy-3-cyclohexene-1-carboxylate -> Pyruvate + SHCHC | cytosol | 4.2.99.20 | menH | -
(1R,6R)-6-hydroxy-2-succinylcyclohexa-2,4-diene-1-carboxylate hydrolyase (2-succinylbenzoate-forming) | SHCHC -> H2O + Succinylbenzoate | cytosol | 4.2.1.113 | menC | -
O-Succinylbenzoate:CoA ligase (AMP-forming) | ATP + CoA + Succinylbenzoate -> PPi + AMP + H+ + Succinylbenzoyl-CoA | cytosol | 6.2.1.26 | menE | -
4-(2-carboxyphenyl)-4-oxobutanoyl-CoA dehydratase (cyclizing) | H+ + Succinylbenzoyl-CoA -> H2O + 1,4-Dihydroxy-2-naphthoyl-CoA | cytosol | 4.1.3.36 | menB | -

Subsystem: Ubiquinone and other terpenoid-quinone biosynthesis